Thiamine metabolism in an organism or community that the file does not name
Subsystem of universe_archaea (cdanielmachado/carveme), a genome-scale metabolic model of an organism or community that the file does not name. It holds 5 reactions.
The model file names no subsystems; reactions are grouped by the subsystem or pathway that their identifiers have in BiGG, VMH, KEGG or MetaCyc, so a group may be only a fragment of its pathway.

1. 4 amino 5 hydroxymethyl 2 methylpyrimidine synthetase (AHMMPS)
   5-amino-1-(5-phospho-D-ribosyl)imidazole + 2 H+ => 4-Amino-5-hydroxymethyl-2-methylpyrimidine + Glycolaldehyde + Phosphate  (cytosol)

2. Thiamin phosphatase (THMP), EC 3.1.3.2
   H2O + Thiamin monophosphate => Phosphate + Thiamin  (cytosol)

3. Thiamine diphosphokinase (TMDPK), EC 2.7.6.2
   ATP + Thiamin => AMP + H+ + Thiamine diphosphate  (cytosol)

4. Thiaminase (TMN), EC 3.5.99.2
   H2O + Thiamin => 4-Amino-5-hydroxymethyl-2-methylpyrimidine + 4-Methyl-5-(2-hydroxyethyl)-thiazole + H+  (cytosol)

5. Thiazole synthesis from xylulose (THZSN_1)
   L-Cysteine + 1-deoxy-D-xylulose + Oxidized ferredoxin + L-Tyrosine => 4-Hydroxy-benzyl alcohol + 4-Methyl-5-(2-hydroxyethyl)-thiazole + CO2 + Reduced ferredoxin + H2O + 2 H+ + Ammonium + Pyruvate  (cytosol)